Carbohydrate Metabolism in an organism or community that the file does not name
Subsystem of ML_bin_9_pep (JianfengLiu1/Biohydrogen_GEMs_iMeta), a genome-scale metabolic model of an organism or community that the file does not name. It holds 3 reactions and 2 genes.
The model file names no subsystems; reactions are grouped by the subsystem or pathway that their identifiers have in BiGG, VMH, KEGG or MetaCyc, so a group may be only a fragment of its pathway.

1. Gluconokinase
   ATP + D-Gluconate -> 6-Phospho-D-gluconate + ADP + H+  (cytosol)
   Genes: ML_bin_9_GM001275

2. Aldose 1-epimerase, EC 5.1.3.3
   Alpha D-glucose <-> D-Glucose  (cytosol)

3. Phosphoglycolate phosphatase
   2-Phosphoglycolate + H2O -> Glycolate + Phosphate  (cytosol)
   Genes: ML_bin_9_GM000501